KBase model GCF_000025645.1: genome-scale metabolic model of Thermoanaerobacter thermocopriae

The model has 968 reactions, 905 metabolites and 628 genes. Metabolites by compartment: cytosol 821, extracellular space 84.
The model file names no subsystems; reactions are grouped by the subsystem or pathway that their identifiers have in BiGG, VMH, KEGG or MetaCyc, so a group may be only a fragment of its pathway.

Subsystems (reactions, genes):
- Reactions with no subsystem: 213, 157
- Exchange and demand reactions: 86, 0
- Purine metabolism: 47, 31
- Glycerophospholipid metabolism: 47, 11
- Transport: 45, 27
- Pyrimidine metabolism: 43, 31
- Porphyrin and chlorophyll metabolism: 31, 18
- Transport, Inner Membrane: 30, 58
- Fatty acid biosynthesis: 21, 9
- Glycine, serine and threonine metabolism: 18, 26
- Phenylalanine, tyrosine and tryptophan biosynthesis: 18, 17
- Arginine and proline metabolism: 15, 11
- Pentose phosphate pathway: 14, 24
- Glycolysis / Gluconeogenesis: 14, 19
- Folate biosynthesis: 13, 6
- Cysteine and methionine metabolism: 13, 11
- Terpenoid backbone biosynthesis: 13, 11
- Amino sugar and nucleotide sugar metabolism: 13, 17
- Nicotinate and nicotinamide metabolism: 13, 7
- Alanine, aspartate and glutamate metabolism: 12, 18
- Pantothenate and CoA biosynthesis: 11, 8
- Pentose and glucuronate interconversions: 11, 13
- Histidine metabolism: 11, 11
- Ubiquinone and other terpenoid-quinone biosynthesis: 11, 4
- Lysine biosynthesis: 10, 7
- Galactose metabolism: 10, 17
- Starch and sucrose metabolism: 9, 16
- Riboflavin metabolism: 9, 5
- Valine, leucine and isoleucine biosynthesis: 9, 7
- One carbon pool by folate: 8, 5
- Pyruvate metabolism: 8, 5
- Peptidoglycan biosynthesis: 7, 4
- Thiamine metabolism: 7, 6
- Inorganic Ion Transport and Metabolism: 7, 10
- Citrate cycle (TCA cycle): 6, 4
- Streptomycin biosynthesis: 5, 5
- Fructose and mannose metabolism: 5, 8
- Glyoxylate and dicarboxylate metabolism: 5, 9
- Valine, leucine and isoleucine degradation: 5, 2
- Cofactor and Prosthetic Group Biosynthesis: 4, 7
- Oxidative Phosphorylation: 4, 2
- Propanoate metabolism: 4, 4
- Butanoate metabolism: 4, 6
- Alternate Carbon Metabolism: 3, 5
- Vitamin B6 metabolism: 3, 4
- Nitrogen metabolism: 3, 2
- D-Glutamine and D-glutamate metabolism: 3, 4
- Lysine degradation: 2, 1
- Methane metabolism: 2, 5
- Taurine and hypotaurine metabolism: 2, 2
- Phenylalanine metabolism: 2, 2
- Carbon fixation in photosynthetic organisms: 2, 7
- superpathway of chorismate metabolism: 2, 1
- Glutathione metabolism: 2, 3
- adenosylcobalamin biosynthesis II (aerobic): 2, 1
- D-Alanine metabolism: 2, 1
- Glycerolipid metabolism: 2, 4
- Transport, extracellular: 2, 1
- beta-Alanine metabolism: 2, 2
- long-chain fatty acid activation: 2, 1
- (aminomethyl)phosphonate degradation: 1, 1
- Cysteine Metabolism: 1, 2
- Transport, Vacuolar: 1, 0
- Purine and Pyrimidine Biosynthesis: 1, 3
- poly(ribitol phosphate) wall teichoic acid biosynthesis I (B. subtilis): 1, 1
- glycerol degradation I: 1, 1
- Teichoic acid biosynthesis: 1, 3
- superpathway of phospholipid biosynthesis I (bacteria): 1, 3
- Peptidoglycan Metabolism: 1, 1
- Naphthalene degradation: 1, 2
- Lipoic acid metabolism: 1, 1
- superoxide radicals degradation: 1, 1
- Oxidoreduction of electron transfer metabolites: 1, 1
- rubber biosynthesis: 1, 1
- glycerol degradation V: 1, 3
- heterolactic fermentation: 1, 3
- ATP biosynthesis: 1, 5
- Carbohydrates and related molecules: 1, 3
- acetoin degradation: 1, 1
- ophiobolin F biosynthesis: 1, 3
- enterobacterial common antigen biosynthesis: 1, 2
- Quinone Biosynthesis: 1, 3
- Inositol phosphate metabolism: 1, 1
- Central Metabolism: 1, 4
- Channel-type facilitator: 1, 2
- Biosynthesis of siderophore group nonribosomal peptides: 1, 2
- Nucleotide Metabolism: 1, 1
- superpathway of histidine, purine, and pyrimidine biosynthesis: 1, 3
- Transport, Outer Membrane Porin: 1, 1
- sedoheptulose bisphosphate bypass: 1, 2
- pentose phosphate pathway (oxidative branch) I: 1, 1
- Transport, periplasmatic: 1, 5
- Fatty acid activation: 1, 1
- Benzoate degradation: 1, 1
- Fatty Acid Degradation: 1, 0
- Valine, leucine, and isoleucine metabolism: 1, 0
- L-lysine biosynthesis I: 1, 0
- L-isoleucine degradation I: 1, 0
- Fatty Acid Metabolism: 1, 0
- Toluene degradation: 1, 0
- L-leucine degradation I: 1, 0

Biomass reaction GramPositiveBiomass auto biomass: 41.2914 ATP + 0.00793966 NAD + 0.00793966 NADP + 0.00793966 CoA + 0.00793966 FAD + 0.00793966 Pyridoxal phosphate + 0.00793966 S-Adenosyl-L-methionine + 0.261005 L-Glutamate + 0.00793966 Heme + 0.00793966 Mn2+ + 0.409331 Glycine + 0.00793966 Zn2+ + 0.267561 L-Alanine + 0.0424026 GTP + 0.323695 L-Lysine + 0.148326 L-Aspartate + 0.00793966 GSH + 0.00793966 Sulfate + 0.193398 L-Arginine + 0.0261242 CTP + 0.261005 L-Glutamine + 0.216753 L-Serine + 0.00793966 TPP + 0.00793966 Cu2+ + 0.113498 L-Methionine + 0.0282247 UTP + 0.00793966 Ca2+ + 0.0544956 L-Tryptophan + 0.176189 L-Phenylalanine + 41.257 H+ + 0.11104 L-Tyrosine + 0.056954 L-Cysteine + 0.00793966 Tetrahydrofolate + 0.00793966 Cl- + 0.34746 L-Leucine + 0.0177125 dATP + 0.00793966 Putrescine + 0.0819482 L-Histidine + 0.161028 L-Proline + 0.148326 L-Asparagine + 0.00793966 Co2+ + 0.307716 L-Valine + 0.186842 L-Threonine + 0.00793966 Calomide + 0.00793966 10-Formyltetrahydrofolate + 0.00793966 K+ + 0.00793966 Riboflavin + 0.00916533 dGTP + 0.00793966 Mg + 0.00793966 Spermidine + 0.270429 L-Isoleucine + 0.00793966 5-Methyltetrahydrofolate + 0.00916533 dCTP + 0.0177125 TTP + 0.00793966 Siroheme + 0.00180606 Bactoprenyl diphosphate + 0.00793966 Fe2+ + 0.00793966 fe3 + 0.00180606 tcam + 0.00793966 ACP + 0.00793966 2-Demethylmenaquinone 8 + 0.00793966 Menaquinone 8 + 0.00858713 phosphatidylethanolamine dioctadecanoyl + 0.00858713 Phosphatidylglycerol dioctadecanoyl + 0.00793966 Ubiquinone-8 + 0.00180606 Peptidoglycan polymer (n subunits) + 0.00180606 glycerol teichoic acid (n=45), linked, unsubstituted + 0.00180606 glycerol teichoic acid (n=45), linked, D-ala substituted + 0.00180606 glycerol teichoic acid (n=45), linked, glucose substituted + 0.00858713 Diisoheptadecanoylphosphatidylethanolamine + 0.00858713 Dianteisoheptadecanoylphosphatidylethanolamine + 0.00858713 Diisoheptadecanoylphosphatidylglycerol + 0.00858713 Dianteisoheptadecanoylphosphatidylglycerol + 0.00180606 Stearoyllipoteichoic acid (n=24), linked, unsubstituted + 0.00180606 Isoheptadecanoyllipoteichoic acid (n=24), linked, unsubstituted + 0.00180606 Anteisoheptadecanoyllipoteichoic acid (n=24), linked, unsubstituted + 0.00180606 Stearoyllipoteichoic acid (n=24), linked, glucose substituted + 0.00180606 Isoheptadecanoyllipoteichoic acid (n=24), linked, glucose substituted + 0.00180606 Anteisoheptadecanoyllipoteichoic acid (n=24), linked, glucose substituted + 0.00180606 Stearoyllipoteichoic acid (n=24), linked, N-acetyl-D-glucosamine + 0.00180606 Isoheptadecanoyllipoteichoic acid (n=24), linked, N-acetyl-D-glucosamine + 0.00180606 Anteisoheptadecanoyllipoteichoic acid (n=24), linked, N-acetyl-D-glucosamine + 0.00180606 Stearoyllipoteichoic acid (n=24), linked, D-alanine substituted + 0.00180606 Isoheptadecanoyllipoteichoic acid (n=24), linked, D-alanine substituted + 0.00180606 Anteisoheptadecanoyllipoteichoic acid (n=24), linked, D-alanine substituted + 0.00858713 Stearoylcardiolipin (B. subtilis) + 0.00858713 Isoheptadecanoylcardiolipin (B. subtilis) + 0.00858713 Anteisoheptadecanoylcardiolipin (B. subtilis) + Protein biosynthesis + DNA replication + RNA transcription => 45.354 H2O + 41.257 ADP + 41.2491 Phosphate + 0.184902 PPi + 0.00793966 Dimethylbenzimidazole + 0.00793966 Cobinamide + Biomass + 0.00793966 apo-ACP + 0.00722423 Peptidoglycan polymer (n-1 subunits)